One subsystem of KBase model GCF_000018265.1, a genome-scale metabolic model of Salinispora arenicola CNS-205: 6 reactions and 19 genes.
The model file names no subsystems; reactions are grouped by the subsystem or pathway that their identifiers have in BiGG, VMH, KEGG or MetaCyc, so a group may be only a fragment of its pathway.

1. 3-Oxopropanoate:NAD+ oxidoreductase (decarboxylating, CoA-acetylating), EC 1.2.1.18, 1.2.1.27
   NAD + CoA + 3-Oxopropanoate ⇌ NADH + CO2 + Acetyl-CoA  (cytosol)
   Genes: SARE_RS15685

2. L-Alanine:3-oxopropanoate aminotransferase, EC 2.6.1.18
   L-Alanine + 3-Oxopropanoate ⇌ Pyruvate + beta-Alanine  (cytosol)
   Genes: SARE_RS04425

3. 3-aminopropanal:NAD+ oxidoreductase, EC 1.2.1.-, 1.2.1.19, 1.2.1.3
   NADH + 2 H+ + beta-Alanine ⇌ H2O + NAD + 3-Aminopropanal  (cytosol)
   Genes: SARE_RS13730 and SARE_RS04440 and SARE_RS08610 and SARE_RS03820 and SARE_RS04450 and SARE_RS01195 and SARE_RS03815

4. (R)-Pantoate:beta-alanine ligase (AMP-forming), EC 6.3.2.1
   ATP + beta-Alanine + Pantoate → PPi + AMP + 2 H+ + PAN  (cytosol)
   Genes: SARE_RS23040

5. 3-Hydroxypropionyl-CoA hydro-lyase, EC 4.2.1.116, 4.2.1.17
   3-Hydroxypropanoyl-CoA ⇌ H2O + Acrylyl-CoA  (cytosol)
   Genes: SARE_RS03235 and SARE_RS05440 and SARE_RS01405 and SARE_RS00850 and SARE_RS07240 and SARE_RS13905 and SARE_RS16095 and SARE_RS24245

6. L-aspartate 1-carboxy-lyase (beta-alanine-forming), EC 4.1.1.11, 4.1.1.15
   L-Aspartate + H+ → CO2 + beta-Alanine  (cytosol)
   Genes: SARE_RS23035

Subsystem: beta-Alanine metabolism